CoA synthesis in Staphylococcus epidermidis NIHLM031
Subsystem of AGORA2 Staphylococcus epidermidis NIHLM031, a genome-scale metabolic model of Staphylococcus epidermidis NIHLM031, version 2.01. It holds 12 reactions and 13 genes.

reaction | equation | compartment | EC | gene rule | PMID
ACPS1: acyl-carrier protein synthase | apoprotein + CoA => acyl carrier protein + H+ + adenosine 3,5-bismonophosphate(4-) | cytosol | 2.7.8.7 | HMPREF9980_RS01580 or (HMPREF9980_RS04155 or WP_002501340.1) | -
r0578: ATP:Pantothenate 4-Phosphotransferase | ATP + pantetheine <=> ADP + H+ + Pantetheine 4-phosphate | cytosol | 2.7.1.33 | 979214.3.2201_8.peg | -
PTPAT: Phosphopantetheine Adenylyltransferase (Ec 2.7.7.3) | ATP + H+ + Pantetheine 4-phosphate => Dephospho-CoA + Diphosphate | cytosol | - | 979214.3.295_15.peg | -
DPCOAK: Dephospho Coenzyme A Kinase | ATP + Dephospho-CoA => ADP + CoA + H+ | cytosol | 2.7.1.24 | 979214.3.189_12.peg | -
2DHPL: 2 dehydropantoate formaldehyde lyase 3 methyl 2 oxobutanoate forming | 2-Dehydropantoate <=> 3-methyl-2-oxobutanoate + formaldehyde | cytosol | - | HMPREF9980_RS10605 | -
MOHMT: 3-methyl-2-oxobutanoate hydroxymethyltransferase | 3-methyl-2-oxobutanoate + H2O + 5,10-Methylenetetrahydrofolate => 2-Dehydropantoate + 5,6,7,8-Tetrahydrofolate | cytosol | 2.1.2.11 | 979214.3.1581.peg | -
DPR: 2-dehydropantoate 2-reductase | 2-Dehydropantoate + H+ + NADPH => NADP+ + (R)-Pantoate | cytosol | 1.1.1.169 | 979214.3.1582.peg or 979214.3.1936.peg | -
PANTS: pantothenate synthase | beta-alanine + ATP + (R)-Pantoate => AMP + H+ + (R)-Pantothenate + Diphosphate | cytosol | 6.3.2.1 | 979214.3.1580.peg | -
PNTK: Pantothenate Kinase | ATP + (R)-Pantothenate => D-4-Phosphopantothenate + ADP + H+ | cytosol | 2.7.1.33 | 979214.3.2201_8.peg | -
PPNCL3: Phosphopantothenate-Cysteine Ligase | D-4-Phosphopantothenate + ATP + L-cysteine => N-((R)-4-Phosphopantothenoyl)-L-cysteine + AMP + H+ + Diphosphate | cytosol | 6.3.2.-, 6.3.2.5 | HMPREF9980_RS10055 | -
PPCDC: Phosphopantothenoylcysteine Decarboxylase | N-((R)-4-Phosphopantothenoyl)-L-cysteine + H+ => CO2 + Pantetheine 4-phosphate | cytosol | 4.1.1.36 | 979214.3.358.peg | -
r0671: (R)-4-Phosphopantothenate:L-Cysteine Ligase Ec:6.3.2.5 | D-4-Phosphopantothenate + CTP + L-cysteine => N-((R)-4-Phosphopantothenoyl)-L-cysteine + CMP + H+ + Diphosphate | cytosol | 6.3.2.5 | 979214.3.358.peg | -

Genes: HMPREF9980_RS10605, HMPREF9980_RS01580, HMPREF9980_RS04155, WP_002501340.1, 979214.3.189_12.peg, 979214.3.1582.peg, 979214.3.1936.peg, 979214.3.1581.peg, 979214.3.1580.peg, 979214.3.2201_8.peg, 979214.3.358.peg, HMPREF9980_RS10055, 979214.3.295_15.peg